Valine, leucine, and isoleucine metabolism in Staphylococcus aureus subsp aureus TCH60
Subsystem of AGORA2 Staphylococcus aureus subsp aureus TCH60, a genome-scale metabolic model of Staphylococcus aureus subsp aureus TCH60, version 2.01. It holds 34 reactions and 25 genes.

reaction | equation | compartment | EC | gene rule | PMID
(S)-2-methylbutanoyl-CoA:enzyme N6-(dihydrolipoyl)lysine S-(2-methylbutanoyl)transferase | 2-methylbutanoyl-CoA(4-) + dihydrolipoamide <-> S-(2-Methylbutanoyl)-dihydrolipoamide + CoA | cytosol | 2.3.1.168 | HMPREF0772_RS08710 | -
3-methylbutanoyl-CoA:enzyme N6-(dihydrolipoyl)lysine | dihydrolipoamide + Isovaleryl-CoA <-> S-(2-Methylbutanoyl)-dihydrolipoamide + CoA | cytosol | 2.3.1.168 | HMPREF0772_RS08710 | -
LPAMMBT2 | 2-Methyl-1-hydroxybutyl-TPP + lipoamide <-> S-(2-Methylbutanoyl)-dihydrolipoamide + Thiamine diphosphate | cytosol | 1.2.4.4 | HMPREF0772_RS08705 and HMPREF0772_RS08700 | -
Branched-chain alpha-keto acid dehydrogenase, E1 component, beta subunit (EC 1.2.4.4) | 3-methyl-2-oxobutanoate + H+ + Thiamine diphosphate -> 2-Methyl-1-hydroxypropyl-TPP + CO2 | cytosol | 1.2.4.4 | HMPREF0772_RS08705 and HMPREF0772_RS08700 | -
LPAMMPT | 2-Methyl-1-hydroxypropyl-TPP + lipoamide <-> S-(2-Methylpropanoyl)-dihydrolipoamide + Thiamine diphosphate | cytosol | 1.2.4.4 | HMPREF0772_RS08705 and HMPREF0772_RS08700 | -
2-methylpropanoyl-coa[c]:enzyme N6-(dihydrolipoyl)lysine | dihydrolipoamide + isobutyryl-CoA(4-) <-> S-(2-Methylpropanoyl)-dihydrolipoamide + CoA | cytosol | 2.3.1.168 | HMPREF0772_RS08710 | -
3 methyl 2 oxopentanoate decarboxylase | 3-methyl-2-oxopentanoate + H+ + Thiamine diphosphate -> 2-Methyl-1-hydroxybutyl-TPP + CO2 | cytosol | 1.2.4.4 | HMPREF0772_RS08705 and HMPREF0772_RS08700 | -
4-methyl-2-oxopentanoate decarboxylase | 4-methyl-2-oxopentanoate + H+ + Thiamine diphosphate -> 3-Methyl-1-hydroxybutyl-TPP + CO2 | cytosol | 1.2.4.4 | HMPREF0772_RS08700 and HMPREF0772_RS08705 | -
LPAMMBT | 3-Methyl-1-hydroxybutyl-TPP + lipoamide <-> S-(3-Methylbutanoyl)-dihydrolipoamide + Thiamine diphosphate | cytosol | 1.2.4.4 | HMPREF0772_RS08700 and HMPREF0772_RS08705 | -
(S)-2-Aceto-2-hydroxybutanoate pyruvate-lyase (carboxylating) | 2-Oxobutanoate + Hydroxy ethyl Thiamin diphosphate <-> (S)-2-Aceto-2-hydroxybutanoate + Thiamine diphosphate | cytosol | 2.2.1.6 | 548473.6.1113_7.peg or 548473.6.1114_6.peg | -
(S)-2-Aceto-2-hydroxybutanoate isomerase | (S)-2-Aceto-2-hydroxybutanoate <-> (R)-3-Hydroxy-3-methyl-2-oxopentanoate | cytosol | 1.1.1.86, 5.4.99.3 | HMPREF0772_RS06020 | -
(R)-2,3-Dihydroxy-3-methylpentanoate:NADP+ oxidoreductase | (R)-2,3-Dihydroxy-3-methylpentanoate + NADP+ <-> (R)-3-Hydroxy-3-methyl-2-oxopentanoate + H+ + NADPH | cytosol | 1.1.1.86 | HMPREF0772_RS06020 | -
ketol-acid reductoisomerase (2-Acetolactate) | (S)-2-Aceto-2-hydroxybutanoate + H+ + NADPH <-> (R)-2,3-Dihydroxy-3-methylpentanoate + NADP+ | cytosol | 1.1.1.86 | 548473.6.1112.peg | -
Dihydroxy-acid dehydratase (2,3-dihydroxy-3-methylpentanoate) | (R)-2,3-Dihydroxy-3-methylpentanoate -> 3-methyl-2-oxopentanoate + H2O | cytosol | 4.2.1.9 | 548473.6.1115.peg | -
Isoleucine Transaminase | 2-Oxoglutarate + L-isoleucine <-> 3-methyl-2-oxopentanoate + L-glutamate | cytosol | 2.6.1.42 | 548473.6.2569_18.peg | -
Leucine Transaminase | 2-Oxoglutarate + L-leucine <-> 4-methyl-2-oxopentanoate + L-glutamate | cytosol | 2.6.1.42, 2.6.1.6, 2.6.1.67 | 548473.6.2569_18.peg | -
Valine Transaminase | 2-Oxoglutarate + L-valine <-> 3-methyl-2-oxobutanoate + L-glutamate | cytosol | 2.6.1.42, 2.6.1.6 | 548473.6.2569_18.peg | -
3-methyl-2-oxobutanoate synthase | 3-Carboxy-3-hydroxy-4-methylpentanoate + CoA + H+ <-> 3-methyl-2-oxobutanoate + Acetyl-CoA + H2O | cytosol | 2.3.3.13, 4.1.3.12 | 548473.6.1111.peg | -
pyruvatethiamin diphosphate acetaldehydetransferase | H+ + Pyruvate + Thiamine diphosphate -> CO2 + Hydroxy ethyl Thiamin diphosphate | cytosol | 2.2.1.6 | HMPREF0772_RS01685 or (HMPREF0772_RS06030 and HMPREF0772_RS06025) or HMPREF0772_RS05150 or (HMPREF0772_RS11340 and HMPREF0772_RS11335) | -
2-Acetolactate pyruvate-lyase (carboxylating) | (S)-2-Acetolactate + Thiamine diphosphate <-> Hydroxy ethyl Thiamin diphosphate + Pyruvate | cytosol | 2.2.1.6 | 548473.6.1113_7.peg or 548473.6.1114_6.peg | -
Lipoamide synthase | S-Acetyldihydrolipoamide + Thiamine diphosphate -> Hydroxy ethyl Thiamin diphosphate + lipoamide | cytosol | 1.2.4.1 | HMPREF0772_RS11340 and HMPREF0772_RS11335 | -
(S)-2-methylbutanoyl-CoA:oxygen 2,3-oxidoreductase | 2 2-methylbutanoyl-CoA(4-) + O2 -> 2 2-methylcrotonoyl-CoA(4-) + 2 H2O | cytosol | 1.3.8.1 | HMPREF0772_RS01750 | -
acyl-CoA dehydrogenase (Isobutiryl-CoA) | 2 isobutyryl-CoA(4-) + O2 -> 2 2-Methylprop-2-enoyl-CoA + 2 H2O | cytosol | 1.3.8.1 | HMPREF0772_RS01750 | -
dihydroxy-acid dehydratase (2,3-dihydroxy-3-methylbutanoate) | (R)-2,3-Dihydroxy-3-methylbutanoate -> 3-methyl-2-oxobutanoate + H2O | cytosol | 4.2.1.9 | 548473.6.1115.peg | -
3 hydroxyisobutyrate dehydrogenase | 3-hydroxy-2-methylpropanoate + NAD+ -> 2-methyl-3-oxopropanoate + H+ + NADH | cytosol | 1.1.1.31 | HMPREF0772_RS01495 or HMPREF0772_RS04450 | -
(2R,3S)-3-methylmalate:NAD+ oxidoreductase | D-erythro-3-Methylmalate + NAD+ -> 2-Oxobutanoate + CO2 + NADH | cytosol | - | 548473.6.1110.peg | -
3-isopropylmalate dehydrogenase (EC 1.1.1.85) | 3-Carboxy-2-hydroxy-4-methylpentanoate + NAD+ <-> 3-Carboxy-4-methyl-2-oxopentanoate + H+ + NADH | cytosol | 1.1.1.85 | 548473.6.1110.peg | -
2-Oxo-4-methyl-3-carboxypentanoate decarboxylation | 3-Carboxy-4-methyl-2-oxopentanoate + H+ -> 4-methyl-2-oxopentanoate + CO2 | cytosol | 1.1.1.85 | - | -
3-isopropylmalate dehydratase | 3-Carboxy-2-hydroxy-4-methylpentanoate <-> 2-Isopropylmaleate + H2O | cytosol | 4.2.1.33 | 548473.6.1108_16.peg or 548473.6.1109_15.peg | -
2-isopropylmalate hydratase | 2-Isopropylmaleate + H2O <-> 3-Carboxy-3-hydroxy-4-methylpentanoate | cytosol | 4.2.1.33 | 548473.6.1108_16.peg or 548473.6.1109_15.peg | -
ketol-acid reductoisomerase (2,3-dihydroxy-3-methylbutanoate) | (R)-2,3-Dihydroxy-3-methylbutanoate + NADP+ <-> (S)-2-Acetolactate + H+ + NADPH | cytosol | 1.1.1.86 | 548473.6.1112.peg | -
(S)-2-Acetolactate isomerase | (S)-2-Acetolactate <-> 2-Oxo-3-hydroxyisovalerate | cytosol | 5.4.99.3, 1.1.1.86 | 548473.6.1112.peg | -
ketol-acid reductoisomerase (2,3-dihydroxy-3-methylbutanoate) | (R)-2,3-Dihydroxy-3-methylbutanoate + NADP+ <-> 2-Oxo-3-hydroxyisovalerate + H+ + NADPH | cytosol | 1.1.1.86 | 548473.6.1112.peg | -
2-Methylacetyl-CoA thiolase | 2-methylacetoacetyl-CoA(4-) + CoA -> Acetyl-CoA + Propanoyl-CoA | cytosol | 2.3.1.16 | HMPREF0772_RS13740 or HMPREF0772_RS01500 or HMPREF0772_RS00810 | -